Pathway: Teichoic acid biosynthesis - Enterobacter sp. E20
KEGG pathway enx00552
Organism: Enterobacter sp. E20 (Prokaryotes > Bacteria > Enterobacteria > Enterobacter)
The steps and any description are KEGG's general ones. This genome's genes are matched to them by orthology.
Only part of this genome's gene assignments is listed here.
Class: Metabolism > Glycan biosynthesis and metabolism

Teichoic acids (TAs) are a class of cell surface glycopolymers found in the cell wall of Gram-positive bacteria. They are anionic polymers consisting of glycerol phosphate (GroP) or ribitol phosphate (RboP) repeat units linked by phosphodiester bonds. There are two types of teichoic acids: wall teichoic acid (WTA), which is attached to peptidoglycan by a disaccharide linkage unit, and lipoteichoic acid (LTA), which is attached to the plasma membrane by the Glc-DAG anchor. The repat units of both WTA and LTA may further be modified by glycosyl residues and/or D-alanine esters, generating structural variations.

Reactions:
* di-trans,poly-cis-Undecaprenyl diphosphate => di-trans,poly-cis-Undecaprenyl phosphate. di-trans,poly-cis-Undecaprenyl diphosphate + H2O <=> di-trans,poly-cis-Undecaprenyl phosphate + Orthophosphate (R05627, EC 3.6.1.27). Catalysed by undecaprenyl-diphosphatase: NI40_018995.
* D-Alanine + (DAG)1 (Glc)2 (GlcNAc)1 (Gro)2 (*)1 (P)2 => (Ala)1 (DAG)1 (Glc)2 (GlcNAc)1 (Gro)2 (*)1 (P)2. ATP + D-Alanine + G13185 <=> AMP + Diphosphate + G13186 (R12812, EC 6.1.1.13). Catalysed by membrane protein involved in D-alanine export: NI40_007455.
* D-Alanine + (DAG)1 (Gal)2 (Glc)1 (Gro)2 (*)1 (P)2 => (Ala)1 (DAG)1 (Gal)2 (Glc)1 (Gro)2 (*)1 (P)2. ATP + D-Alanine + G13192 <=> AMP + Diphosphate + G13193 (R12904, EC 6.1.1.13). Catalysed by membrane protein involved in D-alanine export: NI40_007455.
* D-Alanine + alpha-Glycosylated WTA => (Ala)1 (Glc)1 (GlcNAc)1 (Gro)2 (ManNAc)1 (*)1 (P)2 (PP-Und)1. ATP + D-Alanine + alpha-Glycosylated WTA <=> AMP + Diphosphate + G13180 (R12863, EC 6.1.1.13). Catalysed by membrane protein involved in D-alanine export: NI40_007455.
* D-Alanine + beta-Glycosylated WTA => (Ala)1 (Glc)1 (GlcNAc)1 (Gro)1 (ManNAc)1 (Rib-ol)2 (*)1 (P)3 (PP-Und)1. ATP + D-Alanine + beta-Glycosylated WTA <=> AMP + Diphosphate + G13171 (R12867, EC 6.1.1.13). Catalysed by membrane protein involved in D-alanine export: NI40_007455.
* D-Alanine + alpha-O-GlcNAcylated WTA => (Ala)1 (GlcNAc)2 (Gro)2 (ManNAc)1 (Rib-ol)1 (*)1 (P)3 (PP-Und)1. ATP + D-Alanine + alpha-O-GlcNAcylated WTA <=> AMP + Diphosphate + G13175 (R12871, EC 6.1.1.13). Catalysed by membrane protein involved in D-alanine export: NI40_007455.
* D-Alanine + beta-O-GlcNAcylated WTA => (Ala)1 (GlcNAc)2 (Gro)2 (ManNAc)1 (Rib-ol)1 (*)1 (P)3 (PP-Und)1. ATP + D-Alanine + beta-O-GlcNAcylated WTA <=> AMP + Diphosphate + G13177 (R12873, EC 6.1.1.13). Catalysed by membrane protein involved in D-alanine export: NI40_007455.
* D-Alanine + (GlcNAc)2 (Gro)2 (ManNAc)1 (Rib-ol)1 (*)1 (P)3 (PP-Und)1 => (Ala)1 (GlcNAc)2 (Gro)2 (ManNAc)1 (Rib-ol)1 (*)1 (P)3 (PP-Und)1. ATP + D-Alanine + G13178 <=> AMP + Diphosphate + G13179 (R12875, EC 6.1.1.13). Catalysed by membrane protein involved in D-alanine export: NI40_007455.
